# Carbon metabolism - Thalassospira sp. A40-3
KEGG pathway thai01200
Organism: Thalassospira sp. A40-3 (Prokaryotes > Bacteria > Alphaproteobacteria > Thalassospira)
Genes are placed on KEGG's reference pathway by orthology. The organism may not use every step.
Only part of this genome's gene assignments is listed here.
Class: Pathway map

Glycolysis (Embden-Meyerhof pathway), glucose => pyruvate (module M00001, complete in this genome)
1. alpha-D-Glucose => alpha-D-Glucose 6-phosphate. ATP + alpha-D-Glucose <=> ADP + alpha-D-Glucose 6-phosphate (R01786, EC 2.7.1.2). Catalysed by glucokinase: glk (IT893_12550).
2. alpha-D-Glucose 6-phosphate <=> D-Fructose 6-phosphate (R13199, EC 5.3.1.9). Catalysed by glucose-6-phosphate isomerase: pgi (IT893_07580).
3. D-Fructose 6-phosphate => D-Fructose 1,6-bisphosphate. ATP + D-Fructose 6-phosphate <=> ADP + D-Fructose 1,6-bisphosphate (R00756, EC 2.7.1.11). Catalysed by ATP-dependent phosphofructokinase / diphosphate-dependent phosphofructokinase: IT893_13585.
4. D-Fructose 1,6-bisphosphate <=> Glycerone phosphate + D-Glyceraldehyde 3-phosphate (R01068, EC 4.1.2.13). Catalysed by fructose-bisphosphate aldolase, class II: fbaA (IT893_08990).
5. Glycerone phosphate <=> D-Glyceraldehyde 3-phosphate. D-Glyceraldehyde 3-phosphate <=> Glycerone phosphate (R01015, EC 5.3.1.1). Catalysed by triosephosphate isomerase (TIM): IT893_08015.
6. D-Glyceraldehyde 3-phosphate <=> 3-Phospho-D-glyceroyl phosphate. D-Glyceraldehyde 3-phosphate + Orthophosphate + NAD+ <=> 3-Phospho-D-glyceroyl phosphate + NADH + H+ (R01061, EC 1.2.1.12). Catalysed by glyceraldehyde 3-phosphate dehydrogenase (phosphorylating): gap (IT893_11255).
7. 3-Phospho-D-glyceroyl phosphate <=> 3-Phospho-D-glycerate. ATP + 3-Phospho-D-glycerate <=> ADP + 3-Phospho-D-glyceroyl phosphate (R01512, EC 2.7.2.3). Catalysed by phosphoglycerate kinase: IT893_01650.
8. 3-Phospho-D-glycerate <=> 2-Phospho-D-glycerate. 2-Phospho-D-glycerate <=> 3-Phospho-D-glycerate (R01518, EC 5.4.2.12). Catalysed by 2,3-bisphosphoglycerate-independent phosphoglycerate mutase: IT893_01700.
9. 2-Phospho-D-glycerate <=> Phosphoenolpyruvate. 2-Phospho-D-glycerate <=> Phosphoenolpyruvate + H2O (R00658, EC 4.2.1.11). Catalysed by enolase 1/2/3: eno (IT893_08035).
10. Phosphoenolpyruvate => Pyruvate. ATP + Pyruvate <=> ADP + Phosphoenolpyruvate (R00200, EC 2.7.1.40). Catalysed by pyruvate kinase: pyk (IT893_10545).

Citrate cycle (TCA cycle, Krebs cycle) (module M00009, complete in this genome)
1. Acetyl-CoA + Oxaloacetate <=> Citrate. Citrate + CoA <=> Acetyl-CoA + H2O + Oxaloacetate (R00351, EC 2.3.3.1). Catalysed by citrate synthase: IT893_07960, IT893_08650, IT893_10195.
2. Citrate => Isocitrate. Citrate <=> cis-Aconitate + H2O (R01325, EC 4.2.1.3). Catalysed by aconitate hydratase: acnA (IT893_16320). Then: Isocitrate <=> cis-Aconitate + H2O (R01900, EC 4.2.1.3). Catalysed by aconitate hydratase: acnA. Alternatively: Citrate <=> Isocitrate (R01324, EC 4.2.1.3). Catalysed by aconitate hydratase: acnA.
3. Isocitrate => 2-Oxoglutarate. Isocitrate + NADP+ <=> Oxalosuccinate + NADPH + H+ (R01899, EC 1.1.1.42). Catalysed by isocitrate dehydrogenase: IT893_04185. Then: Oxalosuccinate <=> 2-Oxoglutarate + CO2 (R00268, EC 1.1.1.42). Catalysed by isocitrate dehydrogenase: IT893_04185. Alternatively: Isocitrate + NADP+ <=> 2-Oxoglutarate + CO2 + NADPH + H+ (R00267, EC 1.1.1.42). Catalysed by isocitrate dehydrogenase: IT893_04185.
4. 2-Oxoglutarate + Enzyme N6-(lipoyl)lysine => [Dihydrolipoyllysine-residue succinyltransferase] S-succinyldihydrolipoyllysine. 2-Oxoglutarate + Thiamin diphosphate <=> 3-Carboxy-1-hydroxypropyl-ThPP + CO2 (R00621, EC 1.2.4.2). Catalysed by 2-oxoglutarate dehydrogenase E1 component: IT893_01190. Then: 3-Carboxy-1-hydroxypropyl-ThPP + Enzyme N6-(lipoyl)lysine <=> [Dihydrolipoyllysine-residue succinyltransferase] S-succinyldihydrolipoyllysine + Thiamin diphosphate (R03316, EC 1.2.4.2). Catalysed by 2-oxoglutarate dehydrogenase E1 component: IT893_01190. Alternatively: 2-Oxoglutarate + Enzyme N6-(lipoyl)lysine <=> [Dihydrolipoyllysine-residue succinyltransferase] S-succinyldihydrolipoyllysine + CO2 (R01700, EC 1.2.4.2). Catalysed by 2-oxoglutarate dehydrogenase E1 component: IT893_01190.
5. [Dihydrolipoyllysine-residue succinyltransferase] S-succinyldihydrolipoyllysine => Succinyl-CoA + Enzyme N6-(dihydrolipoyl)lysine. Succinyl-CoA + Enzyme N6-(dihydrolipoyl)lysine <=> CoA + [Dihydrolipoyllysine-residue succinyltransferase] S-succinyldihydrolipoyllysine (R02570, EC 2.3.1.61). Catalysed by 2-oxoglutarate dehydrogenase E2 component (dihydrolipoamide succinyltransferase): odhB (IT893_01185).
6. Enzyme N6-(dihydrolipoyl)lysine => Enzyme N6-(lipoyl)lysine. Enzyme N6-(dihydrolipoyl)lysine + NAD+ <=> Enzyme N6-(lipoyl)lysine + NADH + H+ (R07618, EC 1.8.1.4). Catalysed by dihydrolipoyl dehydrogenase: IT893_01180, lpdA (IT893_08060).
7. Succinyl-CoA <=> Succinate. ATP + Succinate + CoA <=> ADP + Orthophosphate + Succinyl-CoA (R00405, EC 6.2.1.5). Catalysed by succinyl-CoA synthetase alpha subunit: sucD (IT893_01195); succinyl-CoA synthetase beta subunit: sucC (IT893_01200).
8. Succinate <=> Fumarate. Quinone + Succinate <=> Hydroquinone + Fumarate (R02164, EC 1.3.5.1). Catalysed by succinate dehydrogenase flavoprotein subunit: IT893_17670; succinate dehydrogenase iron-sulfur subunit: IT893_17665; succinate dehydrogenase cytochrome b subunit: sdhC (IT893_17680); succinate dehydrogenase membrane anchor subunit: sdhD (IT893_17675).
9. Fumarate <=> (S)-Malate. (S)-Malate <=> Fumarate + H2O (R01082, EC 4.2.1.2). Catalysed by fumarate hydratase, class I: IT893_12930; fumarate hydratase, class II: fumC (IT893_03310).
10. (S)-Malate <=> Oxaloacetate. (S)-Malate + NAD+ <=> Oxaloacetate + NADH + H+ (R00342, EC 1.1.1.37). Catalysed by malate dehydrogenase: mdh (IT893_01205).

Pentose phosphate pathway, non-oxidative phase, fructose-6P => ribose-5P (module M00007, complete in this genome)
1. D-Fructose 6-phosphate + D-Glyceraldehyde 3-phosphate <=> D-Erythrose 4-phosphate + D-Xylulose 5-phosphate (R01067, EC 2.2.1.1). Catalysed by transketolase: tkt (IT893_11250).
2. D-Erythrose 4-phosphate + D-Fructose 6-phosphate <=> Sedoheptulose 7-phosphate + D-Glyceraldehyde 3-phosphate. Sedoheptulose 7-phosphate + D-Glyceraldehyde 3-phosphate <=> D-Erythrose 4-phosphate + D-Fructose 6-phosphate (R08575, EC 2.2.1.2). Catalysed by transaldolase: fsa (IT893_01285).
3. Sedoheptulose 7-phosphate + D-Glyceraldehyde 3-phosphate <=> D-Ribose 5-phosphate + D-Xylulose 5-phosphate (R01641, EC 2.2.1.1). Catalysed by transketolase: tkt.
4. D-Xylulose 5-phosphate <=> D-Ribulose 5-phosphate. D-Ribulose 5-phosphate <=> D-Xylulose 5-phosphate (R01529, EC 5.1.3.1). Catalysed by ribulose-phosphate 3-epimerase: IT893_18350.
5. D-Ribulose 5-phosphate <=> D-Ribose 5-phosphate. D-Ribose 5-phosphate <=> D-Ribulose 5-phosphate (R01056, EC 5.3.1.6). Catalysed by ribose 5-phosphate isomerase B: rpiB (IT893_08345).

Entner-Doudoroff pathway, glucose-6P => glyceraldehyde-3P + pyruvate (module M00008, complete in this genome)
1. beta-D-Glucose 6-phosphate => D-Glucono-1,5-lactone 6-phosphate. beta-D-Glucose 6-phosphate + NADP+ <=> D-Glucono-1,5-lactone 6-phosphate + NADPH + H+ (R02736, EC 1.1.1.363, 1.1.1.49). Catalysed by glucose-6-phosphate 1-dehydrogenase: zwf (IT893_12565).
2. D-Glucono-1,5-lactone 6-phosphate => 6-Phospho-D-gluconate. D-Glucono-1,5-lactone 6-phosphate + H2O <=> 6-Phospho-D-gluconate (R02035, EC 3.1.1.31). Catalysed by 6-phosphogluconolactonase: pgl (IT893_12560).
3. 6-Phospho-D-gluconate => 2-Dehydro-3-deoxy-6-phospho-D-gluconate. 6-Phospho-D-gluconate <=> 2-Dehydro-3-deoxy-6-phospho-D-gluconate + H2O (R02036, EC 4.2.1.12). Catalysed by phosphogluconate dehydratase: IT893_12555.
4. 2-Dehydro-3-deoxy-6-phospho-D-gluconate <=> D-Glyceraldehyde 3-phosphate + Pyruvate (R05605, EC 4.1.2.14). Catalysed by 2-dehydro-3-deoxyphosphogluconate aldolase / (4S)-4-hydroxy-2-oxoglutarate aldolase: IT893_12545.

Glycine cleavage system (module M00621, complete in this genome)
1. Glycine + Lipoylprotein <=> [Protein]-S8-aminomethyldihydrolipoyllysine + CO2 (R03425, EC 1.4.4.2). Catalysed by glycine cleavage system P protein (glycine dehydrogenase) subunit 1: gcvPA (IT893_16555); glycine cleavage system P protein (glycine dehydrogenase) subunit 2: gcvPB (IT893_16550).
2. [Protein]-S8-aminomethyldihydrolipoyllysine + Tetrahydrofolate <=> Dihydrolipoylprotein + 5,10-Methylenetetrahydrofolate + Ammonia (R04125, EC 2.1.2.10). Catalysed by glycine cleavage system T protein (aminomethyltransferase): IT893_13175, IT893_13200, gcvT (IT893_16565).
3. Dihydrolipoylprotein => Lipoylprotein. Dihydrolipoylprotein + NAD+ <=> Lipoylprotein + NADH + H+ (R03815, EC 1.8.1.4). Catalysed by dihydrolipoyl dehydrogenase: IT893_01180, lpdA.
4. From the substrate of step 2: Glycine + Tetrahydrofolate => Ammonia + 5,10-Methylenetetrahydrofolate. Glycine + Tetrahydrofolate + NAD+ <=> 5,10-Methylenetetrahydrofolate + Ammonia + CO2 + NADH + H+ (R01221, EC 1.4.1.27). Catalysed by glycine cleavage system P protein (glycine dehydrogenase) subunit 1: gcvPA; glycine cleavage system P protein (glycine dehydrogenase) subunit 2: gcvPB; dihydrolipoyl dehydrogenase: IT893_01180, lpdA; glycine cleavage system T protein (aminomethyltransferase): IT893_13175, IT893_13200, gcvT; glycine cleavage system H protein: gcvH (IT893_16560).

Serine biosynthesis, glycerate-3P => serine (module M00020, complete in this genome)
1. 3-Phospho-D-glycerate => 3-Phosphonooxypyruvate. 3-Phospho-D-glycerate + NAD+ <=> 3-Phosphonooxypyruvate + NADH + H+ (R01513, EC 1.1.1.95). Catalysed by D-3-phosphoglycerate dehydrogenase / 2-oxoglutarate reductase: serA (IT893_06345).
2. 3-Phosphonooxypyruvate => O-Phospho-L-serine. O-Phospho-L-serine + 2-Oxoglutarate <=> 3-Phosphonooxypyruvate + L-Glutamate (R04173, EC 2.6.1.52). Catalysed by phosphoserine aminotransferase: IT893_09850.
3. O-Phospho-L-serine => L-Serine. O-Phospho-L-serine + H2O <=> L-Serine + Orthophosphate (R00582, EC 3.1.3.3). Catalysed by phosphoserine phosphatase: serB (IT893_13980).

Propanoyl-CoA metabolism, propanoyl-CoA => succinyl-CoA (module M00741, complete in this genome)
1. Propanoyl-CoA => (S)-Methylmalonyl-CoA. ATP + Propanoyl-CoA + HCO3- <=> ADP + Orthophosphate + (S)-Methylmalonyl-CoA (R01859, EC 6.4.1.3). Catalysed by propionyl-CoA carboxylase alpha subunit: accC (IT893_12065); propionyl-CoA carboxylase beta subunit: IT893_12070.
2. (S)-Methylmalonyl-CoA => (R)-Methylmalonyl-CoA. (R)-Methylmalonyl-CoA <=> (S)-Methylmalonyl-CoA (R02765, EC 5.1.99.1). Catalysed by methylmalonyl-CoA/ethylmalonyl-CoA epimerase: mce (IT893_07845).
3. (R)-Methylmalonyl-CoA <=> Succinyl-CoA (R00833, EC 5.4.99.2). Catalysed by methylmalonyl-CoA mutase: IT893_17125, scpA (IT893_17130).

Cysteine biosynthesis, serine => cysteine (module M00021, complete in this genome)
1. L-Serine => O-Acetyl-L-serine. L-Serine + Acetyl-CoA <=> O-Acetyl-L-serine + CoA (R00586, EC 2.3.1.30). Catalysed by serine O-acetyltransferase: cysE (IT893_06495).
2. O-Acetyl-L-serine + Hydrogen sulfide => L-Cysteine. O-Acetyl-L-serine + Hydrogen sulfide <=> L-Cysteine + Acetate (R00897, EC 2.5.1.47). Catalysed by cysteine synthase: IT893_05930, IT893_10015, cysK (IT893_19520).

CAM (Crassulacean acid metabolism), light (module M00169, complete in this genome)
1. (S)-Malate <=> Pyruvate + CO2. (S)-Malate + NADP+ <=> Pyruvate + CO2 + NADPH + H+ (R00216, EC 1.1.1.40). Catalysed by malate dehydrogenase (oxaloacetate-decarboxylating)(NADP+): IT893_02855, IT893_19015.
2. Pyruvate => Phosphoenolpyruvate. ATP + Pyruvate + Orthophosphate <=> AMP + Phosphoenolpyruvate + Diphosphate (R00206, EC 2.7.9.1). Catalysed by pyruvate, orthophosphate dikinase: IT893_14190.

Ethylmalonyl pathway (module M00373, partly present)
1. Acetyl-CoA <=> Acetoacetyl-CoA. 2 Acetyl-CoA <=> CoA + Acetoacetyl-CoA (R00238, EC 2.3.1.9). Catalysed by acetyl-CoA C-acetyltransferase: IT893_02230, IT893_15655, IT893_17760.
2. Acetoacetyl-CoA <=> (R)-3-Hydroxybutanoyl-CoA. (R)-3-Hydroxybutanoyl-CoA + NADP+ <=> Acetoacetyl-CoA + NADPH + H+ (R01977, EC 1.1.1.36). Catalysed by acetoacetyl-CoA reductase: phbB (IT893_15650).
3. (R)-3-Hydroxybutanoyl-CoA <=> Crotonoyl-CoA. (R)-3-Hydroxybutanoyl-CoA <=> Crotonoyl-CoA + H2O (R03027, EC 4.2.1.55). Catalysed by 3-hydroxybutyryl-CoA dehydratase: IT893_16005.
4. Crotonoyl-CoA => (2S)-Ethylmalonyl-CoA. (2S)-Ethylmalonyl-CoA + NADP+ <=> Crotonoyl-CoA + CO2 + NADPH + H+ (R09291, EC 1.3.1.85). Catalysed by crotonyl-CoA carboxylase/reductase: ccrA (IT893_16600).
5. (2S)-Ethylmalonyl-CoA <=> (2R)-Ethylmalonyl-CoA (R09979, EC 5.1.99.1). Catalysed by methylmalonyl-CoA/ethylmalonyl-CoA epimerase: mce.
6. (2R)-Ethylmalonyl-CoA <=> (2S)-Methylsuccinyl-CoA (R09292, EC 5.4.99.63). Catalysed by ethylmalonyl-CoA mutase: IT893_16595.
7. (2S)-Methylsuccinyl-CoA => 2-Methylfumaryl-CoA. (2S)-Methylsuccinyl-CoA + Electron-transferring flavoprotein <=> 2-Methylfumaryl-CoA + Reduced electron-transferring flavoprotein (R09293, EC 1.3.8.12). Catalysed by (2S)-methylsuccinyl-CoA dehydrogenase: IT893_16605.
8. 2-Methylfumaryl-CoA <=> L-erythro-3-Methylmalyl-CoA. L-erythro-3-Methylmalyl-CoA <=> 2-Methylfumaryl-CoA + H2O (R05076, EC 4.2.1.148). Catalysed by 2-methylfumaryl-CoA hydratase: IT893_17685.
9. L-erythro-3-Methylmalyl-CoA <=> Propanoyl-CoA + Glyoxylate. Propanoyl-CoA + Glyoxylate <=> L-erythro-3-Methylmalyl-CoA (R00934, EC 4.1.3.24). Catalysed by malyl-CoA/(S)-citramalyl-CoA lyase: IT893_02795.
10. Glyoxylate <=> L-Malyl-CoA. L-Malyl-CoA <=> Acetyl-CoA + Glyoxylate (R00473, EC 4.1.3.24). Catalysed by malyl-CoA/(S)-citramalyl-CoA lyase: IT893_02795.
11. L-Malyl-CoA => (S)-Malate. Reaction R10612.
12. From the product of step 9: Propanoyl-CoA => (S)-Methylmalonyl-CoA. Reaction R01859 (accC, IT893_12070), as in step 1 of module M00741.
13. (S)-Methylmalonyl-CoA => (R)-Methylmalonyl-CoA. Reaction R02765 (mce), as in step 2 of module M00741.
14. (R)-Methylmalonyl-CoA => Succinyl-CoA. Reaction R00833 (IT893_17125, scpA), as in step 3 of module M00741.

Reductive pentose phosphate cycle (Calvin cycle) (module M00165, partly present)
1. CO2 + D-Ribulose 1,5-bisphosphate => 3-Phospho-D-glycerate. Reaction R00024.
2. 3-Phospho-D-glycerate <=> 3-Phospho-D-glyceroyl phosphate. Reaction R01512 (IT893_01650), as in step 7 of module M00001.
3. 3-Phospho-D-glyceroyl phosphate <=> D-Glyceraldehyde 3-phosphate. Reaction R01061 (gap), as in step 6 of module M00001.
4. D-Glyceraldehyde 3-phosphate <=> Glycerone phosphate. Reaction R01015 (IT893_08015), as in step 5 of module M00001.
5. D-Glyceraldehyde 3-phosphate + Glycerone phosphate <=> D-Fructose 1,6-bisphosphate. Reaction R01068 (fbaA), as in step 4 of module M00001.
6. D-Fructose 1,6-bisphosphate => D-Fructose 6-phosphate. D-Fructose 1,6-bisphosphate + H2O <=> D-Fructose 6-phosphate + Orthophosphate (R00762, EC 3.1.3.11). Catalysed by fructose-1,6-bisphosphatase II / sedoheptulose-1,7-bisphosphatase: glpX (IT893_10360).
7. D-Fructose 6-phosphate + D-Glyceraldehyde 3-phosphate <=> D-Erythrose 4-phosphate + D-Xylulose 5-phosphate. Reaction R01067 (tkt), as in step 1 of module M00007.
8. D-Erythrose 4-phosphate + Glycerone phosphate => Sedoheptulose 1,7-bisphosphate. Sedoheptulose 1,7-bisphosphate <=> Glycerone phosphate + D-Erythrose 4-phosphate (R01829, EC 4.1.2.13). Catalysed by fructose-bisphosphate aldolase, class II: fbaA.
9. From the product of step 7: D-Erythrose 4-phosphate + D-Fructose 6-phosphate <=> Sedoheptulose 7-phosphate + D-Glyceraldehyde 3-phosphate. Reaction R08575 (fsa), as in step 2 of module M00007.
10. From the product of step 8: Sedoheptulose 1,7-bisphosphate => Sedoheptulose 7-phosphate. Sedoheptulose 1,7-bisphosphate + H2O <=> Sedoheptulose 7-phosphate + Orthophosphate (R01845, EC 3.1.3.11, 3.1.3.37). Catalysed by fructose-1,6-bisphosphatase II / sedoheptulose-1,7-bisphosphatase: glpX.
11. Sedoheptulose 7-phosphate + D-Glyceraldehyde 3-phosphate <=> D-Ribose 5-phosphate + D-Xylulose 5-phosphate. Reaction R01641 (tkt), as in step 3 of module M00007.
12. D-Ribose 5-phosphate <=> D-Ribulose 5-phosphate. Reaction R01056 (rpiB), as in step 5 of module M00007.
13. From the product of step 11: D-Xylulose 5-phosphate <=> D-Ribulose 5-phosphate. Reaction R01529 (IT893_18350), as in step 4 of module M00007.
14. D-Ribulose 5-phosphate => D-Ribulose 1,5-bisphosphate. Reaction R01523.

3-Hydroxypropionate bi-cycle (module M00376, partly present)
1. Acetyl-CoA => Malonyl-CoA. ATP + Acetyl-CoA + HCO3- <=> ADP + Orthophosphate + Malonyl-CoA (R00742, EC 6.4.1.2). Catalysed by acetyl-CoA carboxylase, biotin carboxylase subunit: accC (IT893_06360); acetyl-CoA carboxylase carboxyl transferase subunit alpha: IT893_02765; acetyl-CoA carboxylase carboxyl transferase subunit beta: IT893_18710; acetyl-CoA carboxylase biotin carboxyl carrier protein: IT893_06365.
2. Malonyl-CoA => 3-Oxopropanoate. Reaction R00740.
3. 3-Oxopropanoate => 3-Hydroxypropanoate. Reaction R09289.
4. 3-Hydroxypropanoate => 3-Hydroxypropionyl-CoA. Reaction R09286.
5. 3-Hydroxypropionyl-CoA => Propenoyl-CoA. Reaction R03045.
6. Propenoyl-CoA => Propanoyl-CoA. Reaction R00919.
7. Propanoyl-CoA => (S)-Methylmalonyl-CoA. Reaction R01859 (accC, IT893_12070), as in step 1 of module M00741.
8. (S)-Methylmalonyl-CoA => (R)-Methylmalonyl-CoA. Reaction R02765 (mce), as in step 2 of module M00741.
9. (R)-Methylmalonyl-CoA => Succinyl-CoA. Reaction R00833 (IT893_17125, scpA), as in step 3 of module M00741.
10. Succinyl-CoA <=> Succinate. Reaction R00406.
11. Succinate <=> Fumarate. Reaction R02164 (IT893_17670, IT893_17665, sdhC, sdhD), as in step 8 of module M00009.
12. Fumarate <=> (S)-Malate. Reaction R01082 (IT893_12930, fumC), as in step 9 of module M00009.
13. (S)-Malate <=> L-Malyl-CoA. Reaction R00406.
14. L-Malyl-CoA <=> Acetyl-CoA + Glyoxylate. Reaction R00473 (IT893_02795), as in step 10 of module M00373.
15. From the product of step 6: Propanoyl-CoA <=> L-erythro-3-Methylmalyl-CoA. Reaction R00934 (IT893_02795), as in step 9 of module M00373.
16. L-erythro-3-Methylmalyl-CoA <=> 2-Methylfumaryl-CoA. Reaction R05076 (IT893_17685), as in step 8 of module M00373.
17. 2-Methylfumaryl-CoA => 3-Methylfumaryl-CoA. Reaction R09283.
18. 3-Methylfumaryl-CoA => (3S)-Citramalyl-CoA. Reaction R09282.
19. (3S)-Citramalyl-CoA <=> Acetyl-CoA + Pyruvate (R00237, EC 4.1.3.25). Catalysed by malyl-CoA/(S)-citramalyl-CoA lyase: IT893_02795.

Formaldehyde assimilation, serine pathway (module M00346, partly present)
1. Glycine => L-Serine. 5,10-Methylenetetrahydrofolate + Glycine + H2O <=> Tetrahydrofolate + L-Serine (R00945, EC 2.1.2.1). Catalysed by glycine hydroxymethyltransferase: IT893_08350.
2. L-Serine => Hydroxypyruvate. Reaction R00588.
3. Hydroxypyruvate => D-Glycerate. Reaction R01388.
4. D-Glycerate => 2-Phospho-D-glycerate. D-Glycerate + ATP <=> 2-Phospho-D-glycerate + ADP (R08572, EC 2.7.1.165). Catalysed by glycerate 2-kinase: IT893_11390.
5. 2-Phospho-D-glycerate <=> Phosphoenolpyruvate. Reaction R00658 (eno), as in step 9 of module M00001.
6. Phosphoenolpyruvate => Oxaloacetate. Reaction R00345.
7. Oxaloacetate <=> (S)-Malate. Reaction R00342 (mdh), as in step 10 of module M00009.
8. (S)-Malate => L-Malyl-CoA. Reaction R01256.
9. L-Malyl-CoA <=> Glyoxylate. Reaction R00473 (IT893_02795), as in step 10 of module M00373.
10. Glyoxylate => Glycine. Reaction R00588.

Further reactions
  (S)-3-Hydroxybutanoyl-CoA <=> Acetoacetyl-CoA. (S)-3-Hydroxybutanoyl-CoA + NAD+ <=> Acetoacetyl-CoA + NADH + H+ (R01975, EC 1.1.1.35). Catalysed by 3-hydroxyacyl-CoA dehydrogenase: IT893_13465, IT893_18465.
  Pyruvate => Oxaloacetate. ATP + Pyruvate + HCO3- <=> ADP + Orthophosphate + Oxaloacetate (R00344, EC 6.4.1.1). Catalysed by pyruvate carboxylase: IT893_16890.
  beta-D-Glucose 6-phosphate => D-Glucono-1,5-lactone 6-phosphate. beta-D-Glucose 6-phosphate + NAD+ <=> D-Glucono-1,5-lactone 6-phosphate + NADH + H+ (R10907, EC 1.1.1.363). Catalysed by glucose-6-phosphate 1-dehydrogenase: zwf.
  Acetate => Acetyl-CoA. ATP + Acetate + CoA <=> AMP + Diphosphate + Acetyl-CoA (R00235, EC 6.2.1.1). Catalysed by acetyl-CoA synthetase: acs (IT893_00305), IT893_18040.
  10-Formyltetrahydrofolate => 5,10-Methenyltetrahydrofolate. 5,10-Methenyltetrahydrofolate + H2O <=> 10-Formyltetrahydrofolate + H+ (R01655, EC 3.5.4.9). Catalysed by methylenetetrahydrofolate dehydrogenase (NADP+) / methenyltetrahydrofolate cyclohydrolase: folD (IT893_01470).
  5,10-Methenyltetrahydrofolate => 5,10-Methylenetetrahydrofolate. 5,10-Methylenetetrahydrofolate + NADP+ <=> 5,10-Methenyltetrahydrofolate + NADPH (R01220, EC 1.5.1.5). Catalysed by methylenetetrahydrofolate dehydrogenase (NADP+) / methenyltetrahydrofolate cyclohydrolase: folD.
  5,10-Methylenetetrahydrofolate => 5-Methyltetrahydrofolate. 5-Methyltetrahydrofolate + NAD+ <=> 5,10-Methylenetetrahydrofolate + NADH + H+ (R07168, EC 1.5.1.54). Catalysed by methylenetetrahydrofolate reductase (NADH): metF (IT893_14690).
  Propanoyl-CoA => Propenoyl-CoA. Electron-transferring flavoprotein + Propanoyl-CoA <=> Reduced electron-transferring flavoprotein + Propenoyl-CoA (R04432, EC 1.3.8.1). Catalysed by butyryl-CoA dehydrogenase: IT893_17740.
  3-Oxopropanoate => Acetyl-CoA. 3-Oxopropanoate + CoA + NAD+ <=> Acetyl-CoA + CO2 + NADH + H+ (R00705, EC 1.2.1.18, 1.2.1.27). Catalysed by malonate-semialdehyde dehydrogenase (acetylating) / methylmalonate-semialdehyde dehydrogenase: IT893_02330.
  3-Oxopropanoate => Acetyl-CoA. 3-Oxopropanoate + CoA + NADP+ <=> Acetyl-CoA + CO2 + NADPH + H+ (R00706, EC 1.2.1.18). Catalysed by malonate-semialdehyde dehydrogenase (acetylating) / methylmalonate-semialdehyde dehydrogenase: IT893_02330.
  2-Dehydro-3-deoxy-D-gluconate => 2-Dehydro-3-deoxy-6-phospho-D-gluconate. ATP + 2-Dehydro-3-deoxy-D-gluconate <=> ADP + 2-Dehydro-3-deoxy-6-phospho-D-gluconate (R01541, EC 2.7.1.45). Catalysed by 2-dehydro-3-deoxygluconokinase: IT893_12665.
  Oxaloacetate => Phosphoenolpyruvate. ATP + Oxaloacetate <=> ADP + Phosphoenolpyruvate + CO2 (R00341, EC 4.1.1.49). Catalysed by phosphoenolpyruvate carboxykinase (ATP): IT893_00600.
  D-Ribose 5-phosphate <=> 5-Phospho-alpha-D-ribose 1-diphosphate. ATP + D-Ribose 5-phosphate <=> AMP + 5-Phospho-alpha-D-ribose 1-diphosphate (R01049, EC 2.7.6.1). Catalysed by ribose-phosphate pyrophosphokinase: IT893_15455.
  (Z)-But-2-ene-1,2,3-tricarboxylate <=> (2S,3R)-3-Hydroxybutane-1,2,3-tricarboxylate. (2S,3R)-3-Hydroxybutane-1,2,3-tricarboxylate <=> (Z)-But-2-ene-1,2,3-tricarboxylate + H2O (R04425, EC 4.2.1.99). Catalysed by aconitate hydratase A / 2-methylisocitrate dehydratase: acnA.
  (S)-Malate <=> Acetyl-CoA + Glyoxylate. (S)-Malate + CoA <=> Acetyl-CoA + H2O + Glyoxylate (R00472, EC 2.3.3.9). Catalysed by malate synthase: IT893_01050.
  Pyruvate => Acetyl-CoA. Pyruvate + CoA + NAD+ <=> Acetyl-CoA + CO2 + NADH + H+ (R00209, EC 1.2.1.104). Catalysed by pyruvate dehydrogenase E1 component subunit alpha: pdhA (IT893_08045); pyruvate dehydrogenase E1 component subunit beta: IT893_08050; pyruvate dehydrogenase E1 component: IT893_17420; dihydrolipoyl dehydrogenase: IT893_01180, lpdA; pyruvate dehydrogenase E2 component (dihydrolipoyllysine-residue acetyltransferase): IT893_08055.
  Butanoyl-CoA => Crotonoyl-CoA. Butanoyl-CoA + FAD <=> FADH2 + Crotonoyl-CoA (R01175, EC 1.3.8.1). Catalysed by butyryl-CoA dehydrogenase: IT893_17740.
  (S)-3-Hydroxybutanoyl-CoA <=> Acetoacetyl-CoA. (S)-3-Hydroxybutanoyl-CoA + NADP+ <=> Acetoacetyl-CoA + NADPH + H+ (R01976, EC 1.1.1.157). Catalysed by 3-hydroxybutyryl-CoA dehydrogenase: IT893_16675.
  2-Oxoglutarate => Succinyl-CoA. 2-Oxoglutarate + CoA + NAD+ <=> Succinyl-CoA + CO2 + NADH + H+ (R08549, EC 1.2.1.105). Catalysed by 2-oxoglutarate dehydrogenase E1 component: IT893_01190; dihydrolipoyl dehydrogenase: IT893_01180, lpdA; 2-oxoglutarate dehydrogenase E2 component (dihydrolipoamide succinyltransferase): odhB.
  alpha-D-Glucose 6-phosphate <=> beta-D-Fructose 6-phosphate (R02740, EC 5.3.1.9). Catalysed by glucose-6-phosphate isomerase: pgi.
  L-Serine => Ammonia + Pyruvate. L-Serine <=> Pyruvate + Ammonia (R00220, EC 4.3.1.17, 4.3.1.19). Catalysed by L-serine dehydratase: IT893_01705, IT893_07515; threonine dehydratase: eutB (IT893_02700), IT893_08240, IT893_09870, IT893_10105.
  Formate => CO2. Formate + NAD+ <=> H+ + CO2 + NADH (R00519, EC 1.17.1.9). Catalysed by formate dehydrogenase major subunit: fdhF (IT893_13305); formate dehydrogenase iron-sulfur subunit: IT893_13310; formate dehydrogenase subunit delta: IT893_13300.
  D-Gluconic acid => 6-Phospho-D-gluconate. ATP + D-Gluconic acid <=> ADP + 6-Phospho-D-gluconate (R01737, EC 2.7.1.12). Catalysed by gluconokinase: IT893_03440.
  Formaldehyde => Formate. S-Formylglutathione + H2O <=> Formate + Glutathione (R00527, EC 3.1.2.12). Catalysed by S-formylglutathione hydrolase: fghA (IT893_17460).
  Formaldehyde => Formate. Formaldehyde + NAD+ + H2O <=> Formate + NADH + H+ (R00604, EC 1.2.1.46). Catalysed by glutathione-independent formaldehyde dehydrogenase: fdhA (IT893_07195).
  Formaldehyde => Formate. S-(Hydroxymethyl)glutathione + NAD+ <=> S-Formylglutathione + NADH + H+ (R06983, EC 1.1.1.284). Catalysed by S-(hydroxymethyl)glutathione dehydrogenase / alcohol dehydrogenase: IT893_17455.
  D-Glucono-1,5-lactone => D-Gluconic acid. D-Glucono-1,5-lactone + H2O <=> D-Gluconic acid (R01519, EC 3.1.1.17). Catalysed by gluconolactonase: IT893_08700.

Modules complete in this genome
  Serine biosynthesis, glycerate-3P => serine (M00020)
  Cysteine biosynthesis, serine => cysteine (M00021)
  Citrate cycle, first carbon oxidation, oxaloacetate => 2-oxoglutarate (M00010)
  Citrate cycle, second carbon oxidation, 2-oxoglutarate => oxaloacetate (M00011)
  Glycolysis, core module involving three-carbon compounds (M00002)
  PRPP biosynthesis, ribose-5P => PRPP (M00005)
  Glycolysis (Embden-Meyerhof pathway), glucose => pyruvate (M00001)
  Pentose phosphate pathway, non-oxidative phase, fructose-6P => ribose-5P (M00007)
  Entner-Doudoroff pathway, glucose-6P => glyceraldehyde-3P + pyruvate (M00008)
  Citrate cycle (TCA cycle, Krebs cycle) (M00009)
  Propanoyl-CoA metabolism, propanoyl-CoA => succinyl-CoA (M00741)
  Glycine cleavage system (M00621)
  Pyruvate oxidation, pyruvate => acetyl-CoA (M00307)
  CAM (Crassulacean acid metabolism), light (M00169)
